Path2Models BMID000000141363: Retinol metabolism
Organism: Rubrivivax gelatinosus (strain NBRC 100245 / IL144)
2 reactions and 1 gene.
The model assigns no subsystems; reactions are grouped by the KEGG pathway of their KEGG reaction, so a group may be only a fragment of its pathway. Arrows are two-way because the pipeline did not curate directions.

1. retinol:NAD+ oxidoreductase, EC 1.1.1.1, 1.1.1.105
   H(+) + NADH(2-) + retinal <=> all-trans-retinol + NAD(+)  (intracellular)
   Genes: RGE_11350

2. retinol: NADP+ oxidoreductase, EC 1.1.1.-, 1.1.1.105, 1.1.1.300
   H(+) + retinal + NADPH <=> all-trans-retinol + NADP(+)  (intracellular)
   Genes: RGE_11350